Path2Models BMID000000142771: Propanoate metabolism
Organism: Helicobacter pylori Puno135
8 reactions and 13 genes.
The model assigns no subsystems; reactions are grouped by the KEGG pathway of their KEGG reaction, so a group may be only a fragment of its pathway. Arrows are two-way because the pipeline did not curate directions.

reaction | equation | compartment | EC | gene rule | PMID
Acetyl-CoA:acetyl-CoA C-acetyltransferase | CoA + acetoacetyl-CoA(4-) <=> 2 acetyl-CoA(4-) | intracellular | 2.3.1.16, 2.3.1.9 | HPPN135_03400 | -
Acetyl-CoA:carbon-dioxide ligase (ADP-forming) | H(+) + malonyl-CoA(5-) + ADP + phosphate <=> acetyl-CoA(4-) + ATP + bicarbonate | intracellular | 6.4.1.2 | HPPN135_02745 or HPPN135_04705 or HPPN135_05535 or HPPN135_05540 | -
(2S,3R)-3-Hydroxybutane-1,2,3-tricarboxylate hydro-lyase | (2S,3R)-3-hydroxybutane-1,2,3-tricarboxylate <=> (Z)-but-2-ene-1,2,3-tricarboxylate + H2O | intracellular | 4.2.1.99 | HPPN135_03840 | -
ATP:propanoate adenylyltransferase | H(+) + ATP + propionate <=> diphosphate(3-) + propanoyl-AMP(1-) | intracellular | 2.8.3.1, 6.2.1.1, 6.2.1.17 | HPPN135_02055 | -
Propionyladenylate:CoA propionyltransferase | H(+) + AMP + propionyl-CoA(4-) <=> CoA + propanoyl-AMP(1-) | intracellular | 6.2.1.1, 6.2.1.17 | HPPN135_02055 | -
ATP:propanoate phosphotransferase | ATP + propionate <=> propanoyl phosphate + ADP | intracellular | 2.7.2.1, 2.7.2.15 | HPPN135_04465 | -
propanoyl-CoA:phosphate propanoyltransferase | CoA + propanoyl phosphate <=> propionyl-CoA(4-) + phosphate | intracellular | 2.3.1.8, 2.3.1.n10 | HPPN135_04470 | -
2-oxobutanoate:ferredoxin 2-oxidoreductase (CoA-propanoylating) | 2 H(+) + CO(2) + 2 reduced ferredoxin + propionyl-CoA(4-) <=> CoA + 2-oxobutanoate + 2 oxidized ferredoxin | intracellular | 1.2.7.1, 1.2.7.2 | HPPN135_05665 or HPPN135_05670 or HPPN135_05675 or HPPN135_05680 | -